Glycerolipid Metabolism in Klebsiella pneumoniae subsp. pneumoniae MGH 78578
Subsystem of OptFlux repository model iYL1228, a genome-scale metabolic model of Klebsiella pneumoniae subsp. pneumoniae MGH 78578. It holds 2 reactions and 7 genes.

1. Glycerol dehydratase (GLYCDH), EC 4.2.1.30
   Glycerol => 3-Hydroxypropanal + H2O  (cytoplasm)
   Genes: (KPN_03487 and KPN_03488 and KPN_03489) or (KPN_03206 and KPN_03205 and KPN_03207)

2. 1,3-propanediol dehydrogenase (13PPDH), EC 1.1.1.202
   3-Hydroxypropanal + H+ + NADH => 1,3-Propanediol + NAD+  (cytoplasm)
   Genes: KPN_03491

Genes: KPN_03491, KPN_03487, KPN_03488, KPN_03489, KPN_03206, KPN_03205, KPN_03207